Pyrimidine catabolism in an organism or community that the file does not name
Subsystem of SRR9220396.asm1 (Gibbons-Lab/2021_microbiome_course_data), a genome-scale metabolic model of an organism or community that the file does not name. It holds 6 reactions and 2 genes.
The model file names no subsystems; reactions are grouped by the subsystem or pathway that their identifiers have in BiGG, VMH, KEGG or MetaCyc, so a group may be only a fragment of its pathway.

1. Dihydropyrimidinase (5,6-dihydrouracil), EC 3.5.2.2
   5,6-dihydrouracil + H2O => N-Carbamoyl-beta-alanine + H+  (cytosol)
   Genes: k141_111_35
   Rhea 16121, 16122; KEGG R02269; MetaNetX MNXR97432

2. B-ureidopropionase, EC 3.5.1.6
   N-Carbamoyl-beta-alanine + H2O + 2 H+ => Beta-Alanine + CO2 + Ammonium  (cytosol)
   Rhea 11184, 11185; KEGG R00905; MetaNetX MNXR96347

3. Dihydropyrimidinase (dihydrothymine), EC 3.5.2.2
   5,6-Dihydrothymine + H2O => 3-Ureidoisobutyrate + H+  (cytosol)
   Genes: k141_111_35
   Rhea 37335, 37336; MetaNetX MNXR97433

4. Beta-ureidopropionase (D-3-amino-isobutanoate forming)
   3-Ureidoisobutyrate + H2O + 2 H+ => D-3-Amino-isobutanoate + CO2 + Ammonium  (cytosol)
   MetaNetX MNXR96346

5. Dihydrouracil dehydrogenase (NADP), EC 1.3.1.2
   5,6-dihydrouracil + Nicotinamide adenine dinucleotide phosphate <=> H+ + Nicotinamide adenine dinucleotide phosphate - reduced + Uracil  (cytosol)
   Genes: k141_189_6
   Rhea 18093, 18094; KEGG R00978; MetaNetX MNXR97814

6. Dihydrothymin dehydrogenase (NADP), EC 1.3.1.2
   5,6-Dihydrothymine + Nicotinamide adenine dinucleotide phosphate <=> H+ + Nicotinamide adenine dinucleotide phosphate - reduced + Thymine  (cytosol)
   Genes: k141_189_6
   MetaNetX MNXR97815

Genes: k141_111_35, k141_189_6